# Cardiolipin Biosynthesis CL(i-15:0/i-17:0/a-21:0/i-24:0) (PW478014)

Organism: Homo sapiens
Category: Metabolic

## Summary
Cardiolipin (CL) is an important component of the inner mitochondrial membrane where it constitutes about 20% of the total lipid composition. It is essential for the optimal function of numerous enzymes that are involved in mitochondrial energy metabolism (Wikipedia). Cardiolipin biosynthesis occurs mainly in the mitochondria, but there also exists an alternative synthesis route for CDP-diacylglycerol that takes place in the endoplasmic reticulum. This second route may supplement this pathway. All membrane-localized enzymes are coloured dark green in the image. First, dihydroxyacetone phosphate (or glycerone phosphate) from glycolysis is used by the cytosolic enzyme glycerol-3-phosphate dehydrogenase [NAD(+)] to synthesize sn-glycerol 3-phosphate. Second, the mitochondrial outer membrane enzyme glycerol-3-phosphate acyltransferase esterifies an acyl-group to the sn-1 position of sn-glycerol 3-phosphate to form 1-acyl-sn-glycerol 3-phosphate (lysophosphatidic acid or LPA). Third, the enzyme 1-acyl-sn-glycerol-3-phosphate acyltransferase converts LPA into phosphatidic acid (PA or 1,2-diacyl-sn-glycerol 3-phosphate) by esterifying an acyl-group to the sn-2 position of the glycerol backbone. PA is then transferred to the inner mitochondrial membrane to continue cardiolipin synthesis. Fourth, magnesium-dependent phosphatidate cytidylyltransferase catalyzes the conversion of PA into CDP-diacylglycerol. Fifth, CDP-diacylglycerol--glycerol-3-phosphate 3-phosphatidyltransferase synthesizes phosphatidylglycerophosphate (PGP). Sixth, phosphatidylglycerophosphatase and protein-tyrosine phosphatase dephosphorylates PGP to form phosphatidylglycerol (PG). Last, cardiolipin synthase catalyzes the synthesis of cardiolipin by transferring a phosphatidyl group from a second CDP-diacylglycerol to PG. It requires a divalent metal cation cofactor.

## Reactions among these elements
1. Dihydroxyacetone phosphate + NADH => Glycerol 3-phosphate + NAD; catalysed by Glycerol-3-phosphate dehydrogenase [NAD(+)], cytoplasmic (GPD1)
2. Isopentadecanoyl-CoA + Glycerol 3-phosphate => Coenzyme A + LysoPA(i-15:0/0:0); catalysed by Glycerol-3-phosphate acyltransferase

## Proteins
Glycerol-3-phosphate dehydrogenase [NAD(+)], cytoplasmic (GPD1, P21695); 1-Acyl-sn-glycerol-3-phosphate acyltransferase epsilon (AGPAT5, Q9NUQ2); Phosphatidate cytidylyltransferase 2 (CDS2, O95674); CDP-diacylglycerol--glycerol-3-phosphate 3-phosphatidyltransferase, mitochondrial (PGS1, Q32NB8); Phosphatidylglycerophosphatase and protein-tyrosine phosphatase 1 (PTPMT1, Q8WUK0); Cardiolipin synthase (CRLS1, Q9UJA2); Glycerol-3-phosphate acyltransferase

## Genes in the diagram
GPAM

## Metabolites
CDP-DG(a-21:0/i-24:0); CDP-DG(i-15:0/i-17:0); Coenzyme A; Cytidine monophosphate; Cytidine triphosphate; Dihydroxyacetone phosphate; Glycerol 3-phosphate; Hydrogen Ion; Isoheptadecanoyl-CoA; Isopentadecanoyl-CoA; LysoPA(i-15:0/0:0); NAD; NADH; PA(i-15:0/i-17:0); PG(16:0/16:0); Phosphate; Pyrophosphate; Water

## References
PMID 16678169, PMID 21173190, PMID 22409430, PMID 18238778, PMID 16460752